Biotin metabolism - Hyphomicrobium sp. 1Nfss2.1
KEGG pathway hyph00780
Organism: Hyphomicrobium sp. 1Nfss2.1 (Prokaryotes > Bacteria > Alphaproteobacteria > Hyphomicrobium)
Projected from a reference pathway through KEGG orthologs, so not all of it need apply to this organism.
Only part of this genome's gene assignments is listed here.
Class: Metabolism > Metabolism of cofactors and vitamins

## Biotin biosynthesis, pimeloyl-ACP/CoA => biotin (module M00123, partly present)
1) Pimeloyl-[acyl-carrier protein] => 8-Amino-7-oxononanoate. Reaction R10124.
2) New starting compound: Pimeloyl-CoA => 8-Amino-7-oxononanoate. Reaction R03210.
3) 8-Amino-7-oxononanoate => 7,8-Diaminononanoate. S-Adenosyl-L-methionine + 8-Amino-7-oxononanoate <=> S-Adenosyl-4-methylthio-2-oxobutanoate + 7,8-Diaminononanoate (R03231, EC 2.6.1.62). Catalysed by adenosylmethionine---8-amino-7-oxononanoate aminotransferase: bioA (HNF_2763).
4) 7,8-Diaminononanoate => Dethiobiotin. ATP + 7,8-Diaminononanoate + CO2 <=> ADP + Orthophosphate + Dethiobiotin (R03182, EC 6.3.3.3). Catalysed by dethiobiotin synthetase: bioD (HNF_2762).
5) Dethiobiotin => Biotin. Dethiobiotin + Sulfur donor + 2 S-Adenosyl-L-methionine + 2 e- + 2 H+ <=> Biotin + 2 L-Methionine + 2 5'-Deoxyadenosine (R01078, EC 2.8.1.6). Catalysed by biotin synthase: bioB (HNF_2760).

## Further reactions
  Malonyl-[acp] methyl ester => 3-Ketoglutaryl-[acp] methyl ester. Malonyl-[acp] methyl ester + Malonyl-[acyl-carrier protein] <=> 3-Ketoglutaryl-[acp] methyl ester + CO2 + Acyl-carrier protein (R10115, EC 2.3.1.41). Catalysed by 3-oxoacyl-[acyl-carrier-protein] synthase I: fabB (HNF_2226).
  Enoylglutaryl-[acp] methyl ester => Glutaryl-[acp] methyl ester. Enoylglutaryl-[acp] methyl ester + NADPH + H+ <=> Glutaryl-[acp] methyl ester + NADP+ (R10118, EC 1.3.1.10). Catalysed by enoyl-[acyl-carrier protein] reductase I: fabI (HNF_2227), fabI (HNF_2293), fabI (HNF_3548).
  Glutaryl-[acp] methyl ester => 3-Ketopimeloyl-[acp] methyl ester. Glutaryl-[acp] methyl ester + Malonyl-[acyl-carrier protein] <=> 3-Ketopimeloyl-[acp] methyl ester + CO2 + Acyl-carrier protein (R10119, EC 2.3.1.41). Catalysed by 3-oxoacyl-[acyl-carrier-protein] synthase I: fabB.
  Enoylpimeloyl-[acp] methyl ester => Pimeloyl-[acyl-carrier protein] methyl ester. Enoylpimeloyl-[acp] methyl ester + NADPH + H+ <=> Pimeloyl-[acyl-carrier protein] methyl ester + NADP+ (R10122, EC 1.3.1.10). Catalysed by enoyl-[acyl-carrier protein] reductase I: fabI.
  8-Amino-7-(carboxyamino)nonanoate => Dethiobiotin. 8-Amino-7-(carboxyamino)nonanoate + ATP <=> Dethiobiotin + ADP + Orthophosphate (R12934, EC 6.3.3.3). Catalysed by dethiobiotin synthetase: bioD.
  Biotin => Biotinyl-5'-AMP. ATP + Biotin <=> Diphosphate + Biotinyl-5'-AMP (R01074, EC 6.3.4.15). Catalysed by BirA family transcriptional regulator, biotin operon repressor / biotin---[acetyl-CoA-carboxylase] ligase: HNF_0809.
  Biotinyl-5'-AMP => Holo-[carboxylase]. Biotinyl-5'-AMP + Apo-[carboxylase] <=> AMP + Holo-[carboxylase] (R05145, EC 6.3.4.15). Catalysed by BirA family transcriptional regulator, biotin operon repressor / biotin---[acetyl-CoA-carboxylase] ligase: HNF_0809.
